Terpenoid backbone biosynthesis in an organism or community that the file does not name
Subsystem of SRR9206030.asm1 (Gibbons-Lab/2021_microbiome_course_data), a genome-scale metabolic model of an organism or community that the file does not name. It holds 3 reactions and 3 genes.
The model file names no subsystems; reactions are grouped by the subsystem or pathway that their identifiers have in BiGG, VMH, KEGG or MetaCyc, so a group may be only a fragment of its pathway.

1. Geranylgeranyltranstransferase, EC 2.5.1.81
   Geranylgeranyl diphosphate + Isopentenyl diphosphate => All trans Pentaprenyl diphosphate + Diphosphate  (cytosol)
   Genes: k141_26_123 or k141_81_9

2. Trans pentaprenyltranstransferase, EC 2.5.1.-
   Isopentenyl diphosphate + All trans Pentaprenyl diphosphate => All trans Hexaprenyl diphosphate + Diphosphate  (cytosol)
   Genes: k141_81_9

3. 2C-methyl-D-erythritol 2,4 cyclodiphosphate dehydratase
   2-C-methyl-D-erythritol 2,4-cyclodiphosphate + NADPH => 1-hydroxy-2-methyl-2-(E)-butenyl 4-diphosphate + H2O + NADP+  (cytosol)
   Genes: k141_65_102